Phenylalanine, tyrosine and tryptophan biosynthesis in Pseudobdellovibrio exovorus JSS
Subsystem of KBase model GCF_000348725.1, a genome-scale metabolic model of Pseudobdellovibrio exovorus JSS. It holds 12 reactions and 5 genes.
The model file names no subsystems; reactions are grouped by the subsystem or pathway that their identifiers have in BiGG, VMH, KEGG or MetaCyc, so a group may be only a fragment of its pathway.

reaction | equation | compartment | EC | gene rule | PMID
rxn01270_c0: L-arogenate:2-oxoglutarate aminotransferase | Oxaloacetate + Pretyrosine <-> L-Aspartate + Prephenate | cytosol | 2.6.1.57, 2.6.1.78 | A11Q_RS04205 | -
rxn01000_c0: prephenate hydro-lyase (decarboxylating; phenylpyruvate-forming) | H+ + Prephenate -> H2O + CO2 + Phenylpyruvate | cytosol | 4.2.1.51, 4.2.1.91 | - | -
rxn01332_c0: Phosphoenolpyruvate:D-erythrose-4-phosphate C-(1-carboxyvinyl)transferase (phosphate hydrolysing, 2-carboxy-2-oxoethyl-forming) | H2O + Phosphoenolpyruvate + D-Erythrose4-phosphate -> Phosphate + DAHP | cytosol | 2.5.1.54, 4.1.2.15 | A11Q_RS02400 | -
rxn02212_c0: 2-Dehydro-3-deoxy-D-arabino-heptonate 7-phosphate phosphate-lyase (cyclyzing) | DAHP -> Phosphate + 5-Dehydroquinate | cytosol | 4.2.3.4 | A11Q_RS02365 | -
rxn02213_c0: 3-Dehydroquinate hydro-lyase | 5-Dehydroquinate -> H2O + 3-Dehydroshikimate | cytosol | 4.2.1.10 | - | -
rxn01740_c0: Shikimate:NADP+ 3-oxidoreductase | NADPH + H+ + 3-Dehydroshikimate -> NADP + Shikimate | cytosol | 1.1.1.25, 1.1.1.282 | - | -
rxn01739_c0: ATP:shikimate 3-phosphotransferase | ATP + Shikimate -> ADP + H+ + 3-phosphoshikimate | cytosol | 2.7.1.71 | - | -
rxn02476_c0: Phosphoenolpyruvate:3-phosphoshikimate 5-O-(1-carboxyvinyl)-transferase | Phosphoenolpyruvate + 3-phosphoshikimate <-> Phosphate + 5-O--1-Carboxyvinyl-3-phosphoshikimate | cytosol | 2.5.1.19 | A11Q_RS02370 | -
rxn01255_c0: 5-O-(1-Carboxyvinyl)-3-phosphoshikimate phosphate-lyase (chorismate-forming) | 5-O--1-Carboxyvinyl-3-phosphoshikimate -> Phosphate + Chorismate | cytosol | 4.2.3.5 | A11Q_RS02380 | -
rxn01256_c0: Chorismate pyruvatemutase | Chorismate -> Prephenate | cytosol | 5.4.99.5 | - | -
rxn00727_c0: Chorismate pyruvate-lyase (amino-accepting) | L-Glutamine + Chorismate -> Pyruvate + L-Glutamate + H+ + Anthranilate | cytosol | 4.1.3.27 | - | -
rxn00526_c0: L-arogenate:NADP+ oxidoreductase | NADP + Pretyrosine -> NADPH + CO2 + L-Tyrosine | cytosol | 1.3.1.78, 1.3.1.79 | - | -